AGORA2 Bifidobacterium animalis subsp animalis ATCC 25527: Glycine, serine, alanine, and threonine metabolism
Organism: Bifidobacterium animalis subsp animalis ATCC 25527
16 reactions and 22 genes.

1. aspartate kinase, irreversible
   L-aspartate + ATP => 4-Phospho-L-aspartate + ADP  (cytosol)
   Genes: 703613.4.220.peg or 703613.4.221.peg

2. aspartate-semialdehyde dehydrogenase, EC 1.2.1.11
   L-Aspartate 4-semialdehyde + NADP+ + phosphate <=> 4-Phospho-L-aspartate + H+ + NADPH  (cytosol)
   Genes: 703613.4.222_2.peg

3. choline dehydrogenase, EC 1.1.1.-, 1.1.1.1
   Choline + NAD+ => betaine aldehyde + H+ + NADH  (cytosol)
   Genes: BANAN_RS06445 or BANAN_RS00625 or BANAN_RS01995 or WP_014697971.1 or WP_014697347.1

4. glycine cleavage complex, EC 2.1.2.10
   S-Aminomethyldihydrolipoylprotein + 5,6,7,8-Tetrahydrofolate => Dihydrolipolprotein + 5,10-Methylenetetrahydrofolate + Ammonium  (cytosol)
   Genes: unknown gene and BANAN_RS06720

5. glycine-cleavage complex, EC 1.8.1.4
   Dihydrolipolprotein + NAD+ => H+ + Lipoylprotein + NADH  (cytosol)
   Genes: (BANAN_RS03505 or WP_014697563.1) or (BANAN_RS06720 and unknown genes and BANAN_RS06720)

6. homoserine dehydrogenase (NADH), EC 1.1.1.3
   L-homoserine + NAD+ <=> L-Aspartate 4-semialdehyde + H+ + NADH  (cytosol)
   Genes: 703613.4.1398.peg

7. homoserine dehydrogenase (NADPH), EC 1.1.1.3
   L-homoserine + NADP+ <=> L-Aspartate 4-semialdehyde + H+ + NADPH  (cytosol)
   Genes: 703613.4.1398.peg

8. homoserine kinase, EC 2.7.1.39
   ATP + L-homoserine => ADP + H+ + O-phosphonato-L-homoserine(2-)  (cytosol)
   Genes: 703613.4.1397_6.peg

9. Threonine Synthase, EC 4.2.3.1
   H2O + O-phosphonato-L-homoserine(2-) => phosphate + L-threonine  (cytosol)
   Genes: 703613.4.752.peg

10. Threonine aldolase
   L-threonine => Acetaldehyde + Glycine  (cytosol)
   Genes: 703613.4.631.peg

11. L-Threonine Deaminase, EC 4.3.1.19
   L-threonine => 2-Oxobutanoate + Ammonium  (cytosol)
   Genes: 703613.4.1555_2.peg

12. O-carbamoyl-L-serine ammonia-lyase (decarboxylating; pyruvate-forming)
   H2O + H+ + O-Carbamoyl-L-serine <=> CO2 + 2 Ammonium + Pyruvate  (cytosol)
   Genes: WP_014697838.1

13. 3-Phospho-D-glycerateNAD+ 2-oxidoreductase, EC 1.1.1.95
   3-Phospho-D-glycerate + NAD+ <=> 3-phosphonatooxypyruvate(3-) + H+ + NADH  (cytosol)
   Genes: 703613.4.1202.peg

14. Phosphoserine Transaminase, EC 2.6.1.52
   3-phosphonatooxypyruvate(3-) + L-glutamate => 2-Oxoglutarate + O-Phospho-L-serine  (cytosol)
   Genes: 703613.4.482_2.peg

15. Phosphoserine Phosphatase (L-Serine), EC 3.1.3.3
   H2O + O-Phospho-L-serine => phosphate + L-serine  (cytosol)
   Genes: 703613.4.651_4.peg

16. L-Serine hydro-lyase (adding homocysteine)
   Hydrogen sulfide + L-serine => L-cysteine + H2O  (cytosol)
   Genes: WP_014697451.1 or BANAN_RS02890

Genes: 703613.4.222_2.peg, 703613.4.220.peg, 703613.4.221.peg, BANAN_RS06445, BANAN_RS00625, BANAN_RS01995, WP_014697971.1, WP_014697347.1, WP_014697451.1, BANAN_RS02890, BANAN_RS06720, BANAN_RS03505, WP_014697563.1, 703613.4.1398.peg, 703613.4.1397_6.peg, WP_014697838.1, 703613.4.1202.peg, 703613.4.482_2.peg, 703613.4.651_4.peg, 703613.4.631.peg, 703613.4.1555_2.peg, 703613.4.752.peg